One subsystem of AGORA2 Bifidobacterium animalis lactis Bl 04 ATCC SD5219, a genome-scale metabolic model of Bifidobacterium animalis lactis Bl 04 ATCC SD5219, version 2.01: 4 reactions and 3 genes.

reaction | equation | compartment | EC | gene rule | PMID
Adenine Phosphoribosyltransferase | Adenine + 5-Phospho-alpha-D-ribose 1-diphosphate => AMP + Diphosphate | cytosol | 2.4.2.7, 2.4.2.8 | 580050.13.peg.826 | -
Guanine Phosphoribosyltransferase | Guanine + 5-Phospho-alpha-D-ribose 1-diphosphate => GMP + Diphosphate | cytosol | 2.4.2.22, 2.4.2.7, 2.4.2.8 | 580050.13.peg.506 | -
Hypoxanthine Phosphoribosyltransferase (Hypoxanthine) | Hypoxanthine + 5-Phospho-alpha-D-ribose 1-diphosphate => IMP + Diphosphate | cytosol | 2.4.2.8 | 580050.13.peg.506 | -
uracil phosphoribosyltransferase | 5-Phospho-alpha-D-ribose 1-diphosphate + uracil => Diphosphate + UMP | cytosol | 2.4.2.9 | 580050.13.peg.202 | -

Subsystem: Nucleotide salvage pathway